Genome-scale metabolic model for hepatocytes, iHepatocytes2322 (SysBioChalmers/EnzymeConstrained_humanModels): Cholesterol biosynthesis 2
Organism: Homo sapiens
4 reactions and 3 genes.

reaction | equation | compartment | EC | gene rule | PMID
HMR_1533 | 5alpha-cholesta-7,24-dien-3beta-ol_C27H44O + H+_H + NADPH_C21H30N7O17P3 → lathosterol_C27H46O + NADP+_C21H29N7O17P3 | cytosol | 1.3.1.72 | DHCR24 | -
HMR 1557 | H+_H + lathosterol_C27H46O + NADH_C21H29N7O14P2 + O2_O2 → 2 H2O_H2O + NAD+_C21H28N7O14P2 + provitamin D3_C27H44O | cytosol | 1.14.21.6 | SC5D | -
Cholesterol:NADP+ Delta7-Oxidoreductase | H+_H + NADPH_C21H30N7O17P3 + provitamin D3_C27H44O → cholesterol_C27H46O + NADP+_C21H29N7O17P3 | cytosol | 1.3.1.21 | DHCR7 | -
HMR_1558 | H+_H + lathosterol_C27H46O + NADPH_C21H30N7O17P3 + O2_O2 → 2 H2O_H2O + NADP+_C21H29N7O17P3 + provitamin D3_C27H44O | cytosol | 1.14.21.6 | SC5D | -